Cardiolipin Biosynthesis CL(8:0/13:0/i-17:0/i-17:0) (SMP0228771)

Organism: Homo sapiens
Category: Metabolite Pathway / Metabolic

Description
Cardiolipin (CL) is an important component of the inner mitochondrial membrane where it constitutes about 20% of the total lipid composition. It is essential for the optimal function of numerous enzymes that are involved in mitochondrial energy metabolism (Wikipedia). Cardiolipin biosynthesis occurs mainly in the mitochondria, but there also exists an alternative synthesis route for CDP-diacylglycerol that takes place in the endoplasmic reticulum. This second route may supplement this pathway. All membrane-localized enzymes are coloured dark green in the image. First, dihydroxyacetone phosphate (or glycerone phosphate) from glycolysis is used by the cytosolic enzyme glycerol-3-phosphate dehydrogenase [NAD(+)] to synthesize sn-glycerol 3-phosphate. Second, the mitochondrial outer membrane enzyme glycerol-3-phosphate acyltransferase esterifies an acyl-group to the sn-1 position of sn-glycerol 3-phosphate to form 1-acyl-sn-glycerol 3-phosphate (lysophosphatidic acid or LPA). Third, the enzyme 1-acyl-sn-glycerol-3-phosphate acyltransferase converts LPA into phosphatidic acid (PA or 1,2-diacyl-sn-glycerol 3-phosphate) by esterifying an acyl-group to the sn-2 position of the glycerol backbone. PA is then transferred to the inner mitochondrial membrane to continue cardiolipin synthesis. Fourth, magnesium-dependent phosphatidate cytidylyltransferase catalyzes the conversion of PA into CDP-diacylglycerol. Fifth, CDP-diacylglycerol--glycerol-3-phosphate 3-phosphatidyltransferase synthesizes phosphatidylglycerophosphate (PGP). Sixth, phosphatidylglycerophosphatase and protein-tyrosine phosphatase dephosphorylates PGP to form phosphatidylglycerol (PG). Last, cardiolipin synthase catalyzes the synthesis of cardiolipin by transferring a phosphatidyl group from a second CDP-diacylglycerol to PG. It requires a divalent metal cation cofactor.

Reactions among these elements
1. Dihydroxyacetone phosphate + NADH => Glycerol 3-phosphate + NAD; enzyme: Glycerol-3-phosphate dehydrogenase [NAD(+)], cytoplasmic (GPD1)
2. Octanoyl-CoA + Glycerol 3-phosphate => Coenzyme A + LysoPA(8:0/0:0); enzyme: Glycerol-3-phosphate acyltransferase (GPAM)
3. LysoPA(8:0/0:0) + Tridecanoyl-CoA => Coenzyme A + PA(8:0/13:0); enzyme: 1-Acyl-sn-glycerol-3-phosphate acyltransferase epsilon

Proteins
Glycerol-3-phosphate dehydrogenase [NAD(+)], cytoplasmic (GPD1, P21695); 1-Acyl-sn-glycerol-3-phosphate acyltransferase epsilon (AGPAT5, Q9NUQ2); Phosphatidate cytidylyltransferase 2 (CDS2, O95674); CDP-diacylglycerol--glycerol-3-phosphate 3-phosphatidyltransferase, mitochondrial (PGS1, Q32NB8); Phosphatidylglycerophosphatase and protein-tyrosine phosphatase 1 (PTPMT1, Q8WUK0); Cardiolipin synthase (CRLS1, Q9UJA2); Glycerol-3-phosphate acyltransferase

Genes in the diagram
GPAM

Metabolites
CDP-DG(i-17:0/i-17:0); Coenzyme A; Cytidine monophosphate; Cytidine triphosphate; Dihydroxyacetone phosphate; Glycerol 3-phosphate; Hydrogen Ion; LysoPA(8:0/0:0); NAD; NADH; Octanoyl-CoA; PA(8:0/13:0); PG(16:0/16:0); Phosphate; Pyrophosphate; Tridecanoyl-CoA; Water

References
PMID 16678169, PMID 21173190, PMID 22409430, PMID 18238778, PMID 24549054, PMID 7772607, PMID 14702039, PMID 17974005